Methane metabolism in Dorea longicatena DSM 13814
Subsystem of . (ModelSEED/MicrobiomeNotebooks), a genome-scale metabolic model of Dorea longicatena DSM 13814. It holds 10 reactions and 6 genes.
The model file names no subsystems; reactions are grouped by the subsystem or pathway that their identifiers have in BiGG, VMH, KEGG or MetaCyc, so a group may be only a fragment of its pathway.

- GSH + Formaldehyde ⇌ S-(Hydroxymethyl)glutathione in the cytosol. S-(hydroxymethyl)glutathione synthase (EC 4.4.1.22), no gene assigned.
- ATP + L-Threonine + 7-mercaptoheptanoic acid → ADP + Phosphate + H+ + 7-mercaptoheptanoylthreonine in the cytosol. 7-mercaptoheptanoylthreonine synthase, no gene assigned.
- 7-mercaptoheptanoylthreonine + ATP → ADP + HTP in the cytosol. coenzyme b synthatse (EC 2.7.1.-), no gene assigned.
- 7,8-didemethyl-8-hydroxy-5-deazariboflavin + lactyl-(2)-diphospho-(5')-guanosine → H+ + GMP + 10-[(2S,3S,4R)-5-{[(1S)-1-carboxylatoethyl phosphonato]oxy}-2,3,4-trihydroxypentyl]-8-hydroxy- 2,4-dioxo-2H,3H,4H,10H-pyrimido[4,5-b]quinolin-3-ide in the cytosol. (2S)-lactyl-2-diphospho-5'-guanosine:7,8-didemethyl-8-hydroxy-5-deazariboflavin lactylphosphotransferase (EC 2.7.8.28), no gene assigned.
- 10-[(2S,3S,4R)-5-{[(1S)-1-carboxylatoethyl phosphonato]oxy}-2,3,4-trihydroxypentyl]-8-hydroxy- 2,4-dioxo-2H,3H,4H,10H-pyrimido[4,5-b]quinolin-3-ide + L-Glutamate + GTP → Coenzyme F420-1 + Phosphate + GDP + H+ in the cytosol. L-glutamate:coenzyme F420-0 ligase (GDP-forming) (EC 6.3.2.31), no gene assigned.
- L-Glutamate + GTP + Coenzyme F420-1 → Phosphate + GDP + H+ + Coenzyme F420 in the cytosol. L-glutamate:coenzyme F420-1 ligase (GDP-forming) (EC 6.3.2.34), no gene assigned.
- Coenzyme F420 + ATP + L-Glutamate → ADP + Phosphate + H+ + 5-O-({[(2S)-1-{[(1S)-1-carboxylato-4-{[(1S)-1-carboxylato-4-{[(1S)-1,3-dicarboxylatopropyl]amino}-4-oxobutyl]amino}-4-oxobutyl]amino}-1-oxopropan-2-yl]oxy}phosphinato)-1-deoxy-1-(8-hydroxy-2,4-dioxo-2H-pyrimido[4,5-b]quinolin-3-id-10(4H)-yl)-D-ribitol in the cytosol. L-glutamate:coenzyme gamma-F420-2 (ADP-forming) (EC 6.3.2.32), no gene assigned.
- ATP + D-fructose-6-phosphate → ADP + H+ + D-fructose-1,6-bisphosphate in the cytosol. ATP:D-fructose-6-phosphate 1-phosphotransferase (EC 2.7.1.11), encoded by KJIPPC_00295 or KJIPPC_00435 or KJIPPC_01290 or KJIPPC_03130.
- H2O + D-fructose-1,6-bisphosphate → Phosphate + D-fructose-6-phosphate in the cytosol. D-Fructose-1,6-bisphosphate 1-phosphohydrolase (EC 3.1.3.11), encoded by KJIPPC_04160.
- D-fructose-1,6-bisphosphate ⇌ Glycerone-phosphate + Glyceraldehyde3-phosphate in the cytosol. D-fructose-1,6-bisphosphate D-glyceraldehyde-3-phosphate-lyase (glycerone-phosphate-forming) (EC 4.1.2.13), encoded by KJIPPC_12025.